AGORA2 Staphylococcus aureus M0602, a genome-scale metabolic model of Staphylococcus aureus M0602: subsystems with one or two reactions

Polycyclic aromatic hydrocarbon degradation
1. Salicylate hydroxylase (EC 1.14.13.1) (1H2NPTH)
   1-Hydroxy-2-naphthoate + 2 H+ + NADH + O2 → 1,2-Naphthalenediol + CO2 + H2O + NAD+  (cytosol)
   Genes: U31_RS13440
2. salicylate,NADH:oxygen oxidoreductase (1-hydroxylating, decarboxylating) (SALCACD), EC 1.14.13.1
   H+ + NADH + O2 + Salicylic acid, o-Hydroxybenzoic acid → Catechol + CO2 + H2O + NAD+  (cytosol)
   Genes: U31_RS13440

Benzoate degradation
1. 4-oxalocrotonate tautomerase (2HMCOXT), EC 5.3.2.6
   2-Hydroxymuconate ⇌ 4-Oxalocrotonate  (cytosol)
   Genes: U31_RS08495

Vitamin B6 metabolism
1. 4-Hydroxy-L-threonine synthase (4HTHRS), EC 4.2.3.1
   H2O + O-Phospho-4-hydroxy-L-threonine → 4-Hydroxy-L-threonine + phosphate  (cytosol)
   Genes: U31_RS08330
2. Pyridoxine biosynthesis glutamine amidotransferase (PLPS), EC 2.4.2.-
   Glyceraldehyde 3-phosphate + L-glutamine + D-ribulose 5-phosphate(2-) → L-glutamate + 3 H2O + H+ + phosphate + Pyridoxal 5-phosphate  (cytosol)
   Genes: U31_RS04260 or U31_RS04255

Aminobenzoate degradation
1. 4-Nitrophenyl phosphate phosphohydrolase (4NTPPH2), EC 3.1.3.1, 3.1.3.2, 3.1.3.41
   4-nitrophenyl phosphate(2-) + H2O → H+ + phosphate + 4-Hydroxynitrobenzene, p-Nitrophenol  (cytosol)
   Genes: U31_RS15025
2. Acylamide aminohydrolase (BZAMAH), EC 3.5.1.4
   Benzamide + H2O → benzoate + Ammonium  (cytosol)
   Genes: U31_RS12105

Methane metabolism
1. D-arabino-3-Hexulose 6-phosphate formaldehyde-lyase (AB6P3HXLL), EC 4.1.2.43
   formaldehyde + D-ribulose 5-phosphate(2-) ⇌ D-arabino-6-Phospho-hex-3-ulose  (cytosol)
   Genes: U31_RS04505
2. 6-phospho-3-hexuloisomerase (6P3HXI), EC 5.3.1.27
   D-arabino-6-Phospho-hex-3-ulose ⇌ D-Fructose 6-phosphate  (cytosol)
   Genes: U31_RS04510

Oxidative phosphorylation
1. Cytochrome Cbb3 oxidase (Ubiquinol) (CCOuq), EC 1.10.3.10
   4 H+ [cytosol] + 0.5 O2 [cytosol] + Ubiquinol-8 [cytosol] → H2O [cytosol] + 4 H+ [extracellular space] + Ubiquinone-8 [cytosol]
   Genes: 1158689.3.467_10.peg or 1158689.3.468_9.peg or 1158689.3.469_11.peg or 1158689.3.470_12.peg
2. Inorganic Diphosphatase (PPA), EC 3.6.1.1
   H2O + Diphosphate → H+ + 2 phosphate  (cytosol)
   Genes: U31_RS11680

tRNA Charging
1. glutamyl-tRNA reductase (GLUTRR), EC 1.2.1.70
   L-Glutamyl-tRNA(Glu) + H+ + NADPH → L-Glutamate 1-semialdehyde + NADP+ + tRNA (Glu)  (cytosol)
   Genes: U31_RS10285
2. Glutamyl-tRNA synthetase (GLUTRS), EC 6.1.1.17
   ATP + L-glutamate + tRNA (Glu) → AMP + L-Glutamyl-tRNA(Glu) + Diphosphate  (cytosol)
   Genes: U31_RS04300

Miscellaneous
1. Carboxylic Acid Dissociation (H2CO3D), EC 4.2.1.1
   CO2 + H2O ⇌ H+ + Bicarbonate  (cytosol)

Selenoamino acid metabolism
1. Cystathionine Gamma-Lyase (HMR_7137), EC 4.4.1.1
   H2O + selenomethionine ⇌ 2-Oxobutanoate + Methaneselenol + Ammonium  (cytosol)
   Genes: 1158689.3.2684.peg

Biosynthesis of siderophore group nonribosomal peptides
1. isochorismatase (ICHORT), EC 3.3.2.1
   H2O + Isochorismate → 2,3-Dihydro-2,3-dihydroxybenzoate + Pyruvate  (cytosol)
   Genes: U31_RS15115

Nitrogen metabolism
1. nitric oxide dioxygenase (NODOx), EC 1.14.12.17
   NADH + 2 Nitric oxide + 2 O2 → H+ + NAD+ + 2 Nitrate  (cytosol)
   Genes: 1158689.3.2490_88.peg
2. nitric oxide dioxygenase (NODOy), EC 1.14.12.17
   NADPH + 2 Nitric oxide + 2 O2 → H+ + NADP+ + 2 Nitrate  (cytosol)
   Genes: 1158689.3.2490_88.peg

Lipoate metabolism
1. RE1944 (RE1944C), EC 2.3.1.65
   ATP + Lipoate ⇌ lipoyl-AMP(1-) + Diphosphate  (cytosol)
   Genes: U31_RS17000 or U31_RS06290

Sulfur metabolism
1. sulfite reductase (NADPH2) (SULRi), EC 1.8.1.2
   5 H+ + 3 NADPH + Sulfite → 3 H2O + Hydrogen sulfide + 3 NADP+  (cytosol)
   Genes: 1158689.3.2168_15.peg
2. Thioredoxin reductase (EC 1.8.1.9) (TRDRr)
   H+ + NADPH + Oxidized thioredoxin ⇌ NADP+ + Reduced thioredoxin  (cytosol)
   Genes: U31_RS05450 or U31_RS13775 or U31_RS09050

Others
1. Peptide-methionine thioredoxin-disulfide S-oxidoreductase (TRDOXOX)
   H2O + Peptide-L-methionine + Oxidized thioredoxin ⇌ Peptide-L-methionine (R)-S-oxide + Reduced thioredoxin  (cytosol)
   Genes: U31_RS08790